One subsystem of EMBL GEMs Variovorax paradoxus EPS, a genome-scale metabolic model of Variovorax paradoxus EPS: 4 reactions and 9 genes.
The model file names no subsystems; reactions are grouped by the subsystem or pathway that their identifiers have in BiGG, VMH, KEGG or MetaCyc, so a group may be only a fragment of its pathway.

1. Methylglyoxal synthase, EC 4.2.3.3
   Dihydroxyacetone phosphate => Methylglyoxal + Phosphate  (cytosol)
   Genes: WP_013543752.1 (can also be spontaneous)

2. Aldose reductase (methylglyoxal), EC 1.1.1.-
   H+ + Methylglyoxal + NADPH => Acetol + NADP+  (cytosol)
   Genes: WP_013539404.1 or WP_013541061.1 or WP_041943007.1 or WP_041943601.1

3. Lactoylglutathione lyase, EC 4.4.1.5
   Reduced glutathione + Methylglyoxal => (R)-S-Lactoylglutathione  (cytosol)
   Genes: WP_013538511.1 or WP_013542660.1

4. Hydroxyacylglutathione hydrolase, EC 3.1.2.6
   H2O + (R)-S-Lactoylglutathione => Reduced glutathione + H+ + D-Lactate  (cytosol)
   Genes: WP_013540945.1 or WP_013544052.1

Genes: WP_013539404.1, WP_013541061.1, WP_041943007.1, WP_041943601.1, WP_013540945.1, WP_013544052.1, WP_013538511.1, WP_013542660.1, WP_013543752.1

Subsystem: Methylglyoxal Metabolism